Path2Models BMID000000142424: Butanoate metabolism
Organism: Nitrososphaera gargensis (strain Ga9.2)
15 reactions and 15 genes.
The model assigns no subsystems; reactions are grouped by the KEGG pathway of their KEGG reaction, so a group may be only a fragment of its pathway. Arrows are two-way because the pipeline did not curate directions.

reaction | equation | compartment | EC | gene rule | PMID
MNXR2982_i: acetyl-CoA:acetoacetyl-CoA C-acetyltransferase (thioester-hydrolysing, carboxymethyl-forming) | H(+) + CoA + (3S)-3-hydroxy-3-methylglutaryl-CoA(5-) ⇌ acetoacetyl-CoA(4-) + H2O + acetyl-CoA(4-) | intracellular | 2.3.3.10, 4.1.3.5 | NGAR_RS11285 [Ngar_c24080] | -
MNXR341_i: Acetyl-CoA:acetyl-CoA C-acetyltransferase | CoA + acetoacetyl-CoA(4-) ⇌ 2 acetyl-CoA(4-) | intracellular | 2.3.1.16, 2.3.1.9 | NGAR_RS00085 [Ngar_c00180] or NGAR_RS08160 [Ngar_c17490] | -
MNXR4175_i: Acetyl-CoA:formate C-acetyltransferase | CoA + pyruvate ⇌ acetyl-CoA(4-) + formate | intracellular | 1.97.1.4, 2.3.1.54 | NGAR_RS12520 [Ngar_c26660] | -
MNXR56605_i: pyruvate:ferredoxin 2-oxidoreductase (CoA-acetylating) | H(+) + CO(2) + reduced ferredoxin + acetyl-CoA(4-) ⇌ CoA + oxidized ferredoxin + pyruvate | intracellular | 1.2.7.-, 1.2.7.1 | NGAR_RS12520 [Ngar_c26660] | -
MNXR392_i: pyruvate:pyruvate acetaldehydetransferase (decarboxylating) | H(+) + 2 pyruvate ⇌ CO(2) + 2-acetyllactate | intracellular | 2.2.1.6, 4.1.3.18 | ilvB [Ngar_c22400] or ilvN [Ngar_c22410] | -
MNXR22781_i: 4-aminobutyrate transaminase (pyruvate dependent) | 4-oxobutanoate + L-alanine zwitterion ⇌ 4-aminobutanoate + pyruvate | intracellular | 2.6.1.-, 2.6.1.96 | NGAR_RS06145 [Ngar_c13370] | -
MNXR30569_i: 4-aminobutanoate:2-oxoglutarate aminotransferase | 4-oxobutanoate + L-glutamate ⇌ 4-aminobutanoate + 2-oxoglutarate | intracellular | 2.6.1.19 | NGAR_RS06145 [Ngar_c13370] | -
MNXR4909_i: Succinate-semialdehyde:NAD+ oxidoreductase | 2 H(+) + NADH(2-) + succinate(2-) ⇌ 4-oxobutanoate + H2O + NAD(+) | intracellular | 1.2.1.16, 1.2.1.24 | NGAR_RS12590 [Ngar_c26830] | -
MNXR4910_i: Succinate-semialdehyde:NADP+ oxidoreductase | 2 H(+) + succinate(2-) + NADPH ⇌ 4-oxobutanoate + H2O + NADP(+) | intracellular | 1.2.1.16, 1.2.1.79 | NGAR_RS12590 [Ngar_c26830] | -
MNXR154_i: (3R)-3-Hydroxybutanoyl-CoA hydro-lyase | H2O + crotonoyl-CoA(4-) ⇌ (R)-3-hydroxybutanoyl-CoA(4-) | intracellular | 1.1.1.36, 4.2.1.55 | NGAR_RS10290 [Ngar_c21980] | -
MNXR36007_i: R04254 | CoA + poly(3-hydroxybutyrate) ⇌ (R)-3-hydroxybutanoyl-CoA(4-) | intracellular | 2.3.1.- | phaC [Ngar_c20680] | -
MNXR6253_i: Vinylacetyl-CoA delta3-delta2-isomerase | crotonoyl-CoA(4-) ⇌ vinylacetyl-CoA(4-) | intracellular | 5.3.3.3 | NGAR_RS16115 [Ngar_c34390] | -
MNXR9004_i: 4-hydroxybutanoyl-CoA hydro-lyase | H2O + vinylacetyl-CoA(4-) ⇌ 4-hydroxybutyryl-CoA(4-) | intracellular | 4.2.1.120 | NGAR_RS16115 [Ngar_c34390] | -
MNXR35686_i: Succinate:ubiquinone oxidoreductase | succinate(2-) + Ubiquinone ⇌ Ubiquinol + fumarate(2-) | intracellular | 1.3.5.1 | NGAR_RS09835 [Ngar_c20970] or NGAR_RS09840 [Ngar_c20980] or NGAR_RS09845 [Ngar_c20990] or NGAR_RS09850 [Ngar_c21000] | -
MNXR1863_i: (S)-3-Hydroxybutanoyl-CoA hydro-lyase | H2O + crotonoyl-CoA(4-) ⇌ (S)-3-hydroxybutanoyl-CoA(4-) | intracellular | 4.2.1.-, 4.2.1.116, 4.2.1.17, 4.2.1.55 | NGAR_RS10290 [Ngar_c21980] | -

Genes: NGAR_RS00085, NGAR_RS08160, NGAR_RS11285, NGAR_RS12590, NGAR_RS06145, ilvB, ilvN, NGAR_RS10290, phaC, NGAR_RS16115, NGAR_RS12520, NGAR_RS09835, NGAR_RS09840, NGAR_RS09845, NGAR_RS09850